Organism: Saccharomyces cerevisiae S288C
Source: YMDB

Proteins
Probable 1-acyl-sn-glycerol-3-phosphate acyltransferase (SLC1, YDL052C, P33333); Glycerol-3-phosphate O-acyltransferase 1 (GPT1, YBL011W, P32784); Glycerol-3-phosphate O-acyltransferase 2 (GPT2, YKR067W, P36148); Lysophospholipid acyltransferase (ALE1, YOR175C, Q08548); CDP-diacylglycerol--glycerol-3-phosphate 3-phosphatidyltransferase (PGS1, YCL004W, P25578); Phosphatidate cytidylyltransferase (CDS1, YBR029C, P38221); Cardiolipin synthase (CRD1, YDL142C, Q07560); Lipase 5 (TGL5, YOR081C, Q12043); Lipase 4 (TGL4, YKR089C, P36165); Phosphatidylglycerophosphatase GEP4, mitochondrial (GEP4, YHR100C, P38812); Taz1p (N1NWI7); Cld1p (N1P9W4); Mitochondrial distribution and morphology protein 35 (MDM35, YKL053C-A, O60200); Mitochondrial distribution and morphology protein 10 (MDM10, YAL010C, P18409); Maintenance of mitochondrial morphology protein 1 (MMM1, YLL006W, P41800); Mitochondrial distribution and morphology protein 34 (MDM34, YGL219C, P53083); Phosphatidate cytidylyltransferase, mitochondrial (TAM41, YGR046W, P53230); Protein UPS1, mitochondrial (UPS1, YLR193C, Q05776); Lysophosphatidic acid:oleoyl-CoA acyltransferase 1 (LOA1, YPR139C, Q06508); Mitochondrial distribution and morphology protein 12 (MDM12, YOL009C, Q92328)

Metabolites
Coenzyme A; Glycerol 3-phosphate; Pyrophosphate; LPA(16:0/0:0); Cytidine triphosphate; Palmityl-CoA; Dihydroxyacetone phosphate; Cytidine monophosphate; NADPH; NADP; hexadec-2-enoyl-CoA; palmitoyl-CoA; hydron; water; phosphate; PA(16:0/16:1(9Z)); CL(15:1(9Z)/15:1(9Z)/18:1(9Z)/20:1(11Z)); 1-MLCL(0:0/16:0/16:0/16:0); 2-MLCL(16:0/16:0/16:0/0:0); CDP-DG(15:1(9Z)/15:1(9Z)); CDP-DG(18:1(9Z)/20:1(11Z)); PA(15:1(9Z)/15:1(9Z)); PGP(15:1(9Z)/15:1(9Z)); PG(15:1(9Z)/15:1(9Z)); Glycerone phosphate

Reactions of these enzymes among the pathway's metabolites
1. PA(15:1(9Z)/15:1(9Z)) + Hydrogen Ion + Cytidine triphosphate => Pyrophosphate + CDP-DG(15:1(9Z)/15:1(9Z)); enzyme: Phosphatidate cytidylyltransferase (CDS1), Phosphatidate cytidylyltransferase, mitochondrial (TAM41)
2. CDP-DG(15:1(9Z)/15:1(9Z)) + Glycerol 3-phosphate => PGP(15:1(9Z)/15:1(9Z)) + Hydrogen Ion + Cytidine monophosphate; enzyme: CDP-diacylglycerol--glycerol-3-phosphate 3-phosphatidyltransferase (PGS1)
3. PGP(15:1(9Z)/15:1(9Z)) + Water => Phosphate + PG(15:1(9Z)/15:1(9Z)); enzyme: Phosphatidylglycerophosphatase GEP4, mitochondrial (GEP4)
4. PG(15:1(9Z)/15:1(9Z)) + CDP-DG(18:1(9Z)/20:1(11Z)) => Cytidine monophosphate + Hydrogen Ion + CL(15:1(9Z)/15:1(9Z)/18:1(9Z)/20:1(11Z)); enzyme: Cardiolipin synthase (CRD1)
5. CL(15:1(9Z)/15:1(9Z)/18:1(9Z)/20:1(11Z)) => 1-MLCL(0:0/16:0/16:0/16:0); enzyme: Cld1p (N1P9W4)
6. 2-MLCL(16:0/16:0/16:0/0:0) => CL(15:1(9Z)/15:1(9Z)/18:1(9Z)/20:1(11Z)); enzyme: Taz1p (N1NWI7)

Pathway: Cardiolipin Biosynthesis CL(15:1(9Z)/15:1(9Z)/18:1(9Z)/20:1(11Z)) (PW012297)